Glycerophospholipid metabolism in Moraxella ovis
Subsystem of KBase model GCF_001636015.1, a genome-scale metabolic model of Moraxella ovis. It holds 96 reactions and 11 genes.
The model file names no subsystems; reactions are grouped by the subsystem or pathway that their identifiers have in BiGG, VMH, KEGG or MetaCyc, so a group may be only a fragment of its pathway.

1. Lysophospholipase L1 (2-acylglycerophosphoethanolamine, n-C16:1) (periplasm), EC 3.1.1.5
   H2O + 1-Acyl-sn-glycero-3-phosphoethanolamine hexadec-9-enoyl ⇌ H+ + Glycerophosphoethanolamine + hexadecenoate  (cytosol)
   Genes: MOVS_RS07825 and MOVS_RS10375

2. Lysophospholipase L2 (2-acylglycerophosphoethanolamine, n-C12:0), EC 3.1.1.5
   H2O + 2-Acyl-sn-glycero-3-phosphoethanolamine dodecanoyl ⇌ H+ + Glycerophosphoethanolamine + ddca  (cytosol)
   Genes: MOVS_RS10375 and MOVS_RS07825

3. Lysophospholipase L1 (2-acylglycerophosphoethanolamine, n-C18:1) (periplasm), EC 3.1.1.5
   H2O + L-2-Lysophosphatidylethanolamine ⇌ H+ + Glycerophosphoethanolamine + octadecenoate  (cytosol)
   Genes: MOVS_RS07825 and MOVS_RS10375

4. Lysophospholipase L2 (2-acylglycerophosphoethanolamine, n-C16:0), EC 3.1.1.5
   H2O + 2-Acyl-sn-glycero-3-phosphoethanolamine (n-C16:0) ⇌ H+ + Palmitate + Glycerophosphoethanolamine  (cytosol)
   Genes: MOVS_RS10375 and MOVS_RS07825

5. Lysophospholipase L1 (2-acylglycerophosphotidate, n-C16:0) (periplasm), EC 3.1.1.5
   H2O + 1-hexadecanoyl-sn-glycerol 3-phosphate ⇌ 2 H+ + Glycerol-3-phosphate + Palmitate  (cytosol)
   Genes: MOVS_RS07825 and MOVS_RS10375

6. Lysophospholipase L2 (2-acylglycerophosphotidate, n-C12:0), EC 3.1.1.5
   H2O + 2-dodecanoyl-sn-glycerol 3-phosphate ⇌ 2 H+ + Glycerol-3-phosphate + ddca  (cytosol)
   Genes: MOVS_RS10375 and MOVS_RS07825

7. Lysophospholipase L1 (2-acylglycerophosphotidate, n-C12:0) (periplasm), EC 3.1.1.5
   H2O + 1-dodecanoyl-sn-glycerol 3-phosphate ⇌ H+ + Glycerol-3-phosphate + ddca  (cytosol)
   Genes: MOVS_RS07825 and MOVS_RS10375

8. Lysophospholipase L2 (2-acylglycerophosphotidate, n-C18:1), EC 3.1.1.5
   H2O + 2-octadec-11-enoyl-sn-glycerol 3-phosphate ⇌ 2 H+ + Glycerol-3-phosphate + octadecenoate  (cytosol)
   Genes: MOVS_RS10375 and MOVS_RS07825

9. Lysophospholipase L1 (2-acylglycerophosphotidate, n-C18:1) (periplasm), EC 3.1.1.5
   H2O + 1-octadec-11-enoyl-sn-glycerol 3-phosphate ⇌ 2 H+ + Glycerol-3-phosphate + octadecenoate  (cytosol)
   Genes: MOVS_RS07825 and MOVS_RS10375

10. sn-Glycerol-3-phosphate:NADP+ 2-oxidoreductase, EC 1.1.1.94
   NADP + Glycerol-3-phosphate ⇌ NADPH + H+ + Glycerone-phosphate  (cytosol)
   Genes: MOVS_RS05620

11. sn-Glycerol-3-phosphate:NAD+ 2-oxidoreductase, EC 1.1.1.8, 1.1.1.94
   NAD + Glycerol-3-phosphate ⇌ NADH + H+ + Glycerone-phosphate  (cytosol)
   Genes: MOVS_RS05620

12. glycerol-3-phosphate acyltransferase (C18:0), EC 2.3.1.15
   H+ + Glycerol-3-phosphate + Octadecanoyl-ACP → ACP + 1-octadecanoyl-sn-glycerol 3-phosphate  (cytosol)
   Genes: MOVS_RS10085

13. Lysophospholipase L1 (2-acylglycerophosphotidate, n-C18:0) (periplasm), EC 3.1.1.5
   H2O + 1-octadecanoyl-sn-glycerol 3-phosphate ⇌ H+ + Glycerol-3-phosphate + ocdca  (cytosol)
   Genes: MOVS_RS07825 and MOVS_RS10375

14. Phosphatidylglycerol synthase (n-C16:0), EC 2.7.8.5
   Glycerol-3-phosphate + CDP-1,2-dihexadecanoylglycerol ⇌ CMP + Phosphatidylglycerophosphate dihexadecanoyl  (cytosol)
   Genes: MOVS_RS09210

15. phosphatidylglycerol phosphate phosphatase (n-C16:0), EC 3.1.3.27
   H2O + Phosphatidylglycerophosphate dihexadecanoyl → Phosphate + H+ + Phosphatidylglycerol dihexadecanoyl  (cytosol)
   Genes: MOVS_RS00835

16. Phosphatidylglycerol synthase (n-C18:1), EC 2.7.8.5
   Glycerol-3-phosphate + CDP-1,2-dioctadec-11-enoylglycerol ⇌ CMP + Phosphatidylglycerophosphate dioctadec-11-enoyl  (cytosol)
   Genes: MOVS_RS09210

17. phosphatidylglycerol phosphate phosphatase (n-C18:1), EC 3.1.3.27
   H2O + Phosphatidylglycerophosphate dioctadec-11-enoyl → Phosphate + H+ + Phosphatidylglycerol dioctadec-11-enoyl  (cytosol)
   Genes: MOVS_RS00835

18. Lysophospholipase L2 (2-acylglycerophosphotidate, n-C18:0), EC 3.1.1.5
   H2O + 2-octadecanoyl-sn-glycerol 3-phosphate ⇌ 2 H+ + Glycerol-3-phosphate + ocdca  (cytosol)
   Genes: MOVS_RS10375 and MOVS_RS07825

19. Lysophospholipase L2 (2-acylglycerophosphotidate, n-C16:1), EC 3.1.1.5
   H2O + 2-hexadec-9-enoyl-sn-glycerol 3-phosphate ⇌ 2 H+ + Glycerol-3-phosphate + hexadecenoate  (cytosol)
   Genes: MOVS_RS10375 and MOVS_RS07825

20. glycerol-3-phosphate acyltransferase (C12:0), EC 2.3.1.15
   Glycerol-3-phosphate + Dodecanoyl-ACP → ACP + 1-dodecanoyl-sn-glycerol 3-phosphate  (cytosol)
   Genes: MOVS_RS10085

21. 1-tetradecanoyl-sn-glycerol 3-phosphate O-acyltransferase (n-C12:0), EC 2.3.1.51
   H+ + Dodecanoyl-ACP + 1-dodecanoyl-sn-glycerol 3-phosphate → ACP + 1,2-didodecanoyl-sn-glycerol 3-phosphate  (cytosol)
   Genes: MOVS_RS02400

22. CDP-diacylglycerol synthetase (n-C12:0), EC 2.7.7.41
   CTP + 1,2-didodecanoyl-sn-glycerol 3-phosphate ⇌ PPi + H+ + CDP-1,2-didodecanoylglycerol  (cytosol)
   Genes: MOVS_RS04140

23. Phosphatidylserine syntase (n-C12:0), EC 2.7.8.8
   L-Serine + CDP-1,2-didodecanoylglycerol → CMP + 2 H+ + phosphatidylserine didodecanoyl  (cytosol)
   Genes: MOVS_RS07985

24. Phosphatidylserine decarboxylase (n-C12:0), EC 4.1.1.65
   2 H+ + phosphatidylserine didodecanoyl ⇌ CO2 + phosphatidylethanolamine didodecanoyl  (cytosol)
   Genes: MOVS_RS09130

25. Phosphatidylglycerol synthase (n-C12:0), EC 2.7.8.5
   Glycerol-3-phosphate + CDP-1,2-didodecanoylglycerol ⇌ CMP + Phosphatidylglycerophosphate didodecanoyl  (cytosol)
   Genes: MOVS_RS09210

26. phosphatidylglycerol phosphate phosphatase (n-C14:0), EC 3.1.3.27
   H2O + Phosphatidylglycerophosphate didodecanoyl → Phosphate + H+ + Phosphatidylglycerol didodecanoyl  (cytosol)
   Genes: MOVS_RS00835

27. Phosphatidylglycerol synthase (n-C18:0), EC 2.7.8.5
   Glycerol-3-phosphate + CDP-1,2-dioctadecanoylglycerol ⇌ CMP + Phosphatidylglycerophosphate dioctadecanoyl  (cytosol)
   Genes: MOVS_RS09210

28. phosphatidylglycerol phosphate phosphatase (n-C18:0), EC 3.1.3.27
   H2O + Phosphatidylglycerophosphate dioctadecanoyl → Phosphate + H+ + Phosphatidylglycerol dioctadecanoyl  (cytosol)
   Genes: MOVS_RS00835

29. Lysophospholipase L2 (2-acylglycerophosphotidate, n-C16:0), EC 3.1.1.5
   H2O + 2-hexadecanoyl-sn-glycerol 3-phosphate ⇌ 2 H+ + Glycerol-3-phosphate + Palmitate  (cytosol)
   Genes: MOVS_RS07825 and MOVS_RS10375

30. glycerol-3-phosphate acyltransferase (C14:0), EC 2.3.1.15
   Glycerol-3-phosphate + Myristoyl-ACP → ACP + 1-tetradecanoyl-sn-glycerol 3-phosphate  (cytosol)
   Genes: MOVS_RS10085

31. 1-tetradecanoyl-sn-glycerol 3-phosphate O-acyltransferase (n-C14:0), EC 2.3.1.51
   H+ + Myristoyl-ACP + 1-tetradecanoyl-sn-glycerol 3-phosphate → ACP + 1,2-ditetradecanoyl-sn-glycerol 3-phosphate  (cytosol)
   Genes: MOVS_RS02400

32. CDP-diacylglycerol synthetase (n-C14:0), EC 2.7.7.41
   CTP + 1,2-ditetradecanoyl-sn-glycerol 3-phosphate ⇌ PPi + H+ + CDP-1,2-ditetradecanoylglycerol  (cytosol)
   Genes: MOVS_RS04140

33. Phosphatidylserine syntase (n-C14:0), EC 2.7.8.8
   L-Serine + CDP-1,2-ditetradecanoylglycerol → CMP + 2 H+ + phosphatidylserine ditetradecanoyl  (cytosol)
   Genes: MOVS_RS07985

34. Phosphatidylserine decarboxylase (n-C14:0), EC 4.1.1.65
   2 H+ + phosphatidylserine ditetradecanoyl ⇌ CO2 + phosphatidylethanolamine ditetradecanoyl  (cytosol)
   Genes: MOVS_RS09130

35. Phosphatidylglycerol synthase (n-C14:0), EC 2.7.8.5
   Glycerol-3-phosphate + CDP-1,2-ditetradecanoylglycerol ⇌ CMP + Phosphatidylglycerophosphate ditetradecanoyl  (cytosol)
   Genes: MOVS_RS09210

36. phosphatidylglycerol phosphate phosphatase (n-C14:0), EC 3.1.3.27
   H2O + Phosphatidylglycerophosphate ditetradecanoyl → Phosphate + H+ + Phosphatidylglycerol ditetradecanoyl  (cytosol)
   Genes: MOVS_RS00835

37. Lysophospholipase L1 (2-acylglycerophosphotidate, n-C14:0) (periplasm), EC 3.1.1.5
   H2O + 1-tetradecanoyl-sn-glycerol 3-phosphate ⇌ H+ + Glycerol-3-phosphate + Myristic acid  (cytosol)
   Genes: MOVS_RS07825 and MOVS_RS10375

38. glycerol-3-phosphate acyltransferase (C18:1), EC 2.3.1.15
   2 H+ + Glycerol-3-phosphate + Octadecenoyl-ACP → ACP + 1-octadec-11-enoyl-sn-glycerol 3-phosphate  (cytosol)
   Genes: MOVS_RS10085

39. 1-octadec-7-enoyl-sn-glycerol 3-phosphate O-acyltransferase (n-C18:1), EC 2.3.1.51
   H+ + Octadecenoyl-ACP + 1-octadec-11-enoyl-sn-glycerol 3-phosphate → ACP + 1,2-dioctadec-11-enoyl-sn-glycerol 3-phosphate  (cytosol)
   Genes: MOVS_RS02400

40. CDP-diacylglycerol synthetase (n-C18:1), EC 2.7.7.41
   CTP + 1,2-dioctadec-11-enoyl-sn-glycerol 3-phosphate ⇌ PPi + H+ + CDP-1,2-dioctadec-11-enoylglycerol  (cytosol)
   Genes: MOVS_RS04140

41. Phosphatidylserine syntase (n-C18:1), EC 2.7.8.8
   L-Serine + CDP-1,2-dioctadec-11-enoylglycerol → CMP + 2 H+ + phosphatidylserine dioctadec-11-enoyl  (cytosol)
   Genes: MOVS_RS07985

42. Phosphatidylserine decarboxylase (n-C18:1), EC 4.1.1.65
   2 H+ + phosphatidylserine dioctadec-11-enoyl ⇌ CO2 + phosphatidylethanolamine dioctadec-11-enoyl  (cytosol)
   Genes: MOVS_RS09130

43. Phosphatidylglycerol synthase (n-C14:1), EC 2.7.8.5
   Glycerol-3-phosphate + CDP-1,2-ditetradec-7-enoylglycerol ⇌ CMP + Phosphatidylglycerophosphate ditetradec-7-enoyl  (cytosol)
   Genes: MOVS_RS09210

44. phosphatidylglycerol phosphate phosphatase (n-C14:1), EC 3.1.3.27
   H2O + Phosphatidylglycerophosphate ditetradec-7-enoyl → Phosphate + H+ + Phosphatidylglycerol ditetradec-7-enoyl  (cytosol)
   Genes: MOVS_RS00835

45. Lysophospholipase L2 (2-acylglycerophosphotidate, n-C14:0), EC 3.1.1.5
   H2O + 2-tetradecanoyl-sn-glycerol 3-phosphate ⇌ 2 H+ + Glycerol-3-phosphate + Myristic acid  (cytosol)
   Genes: MOVS_RS07825 and MOVS_RS10375

46. glycerol-3-phosphate acyltransferase (C14:1), EC 2.3.1.15
   2 H+ + Glycerol-3-phosphate + Tetradecenoyl-ACP → ACP + 1-tetradec-7-enoyl-sn-glycerol 3-phosphate  (cytosol)
   Genes: MOVS_RS10085

47. Lysophospholipase L1 (2-acylglycerophosphotidate, n-C14:1) (periplasm), EC 3.1.1.5
   H2O + 1-tetradec-7-enoyl-sn-glycerol 3-phosphate → 2 H+ + Glycerol-3-phosphate + tetradecenoate  (cytosol)
   Genes: MOVS_RS10375 and MOVS_RS07825

48. glycerol-3-phosphate acyltransferase (C16:1), EC 2.3.1.15
   2 H+ + Glycerol-3-phosphate + Hexadecenoyl-ACP → ACP + 1-hexadec-9-enoyl-sn-glycerol 3-phosphate  (cytosol)
   Genes: MOVS_RS10085

49. 1-hexadec-7-enoyl-sn-glycerol 3-phosphate O-acyltransferase (n-C16:1), EC 2.3.1.51
   H+ + Hexadecenoyl-ACP + 1-hexadec-9-enoyl-sn-glycerol 3-phosphate → ACP + 1,2-dihexadec-9-enoyl-sn-glycerol 3-phosphate  (cytosol)
   Genes: MOVS_RS02400

50. CDP-diacylglycerol synthetase (n-C16:1), EC 2.7.7.41
   CTP + 1,2-dihexadec-9-enoyl-sn-glycerol 3-phosphate ⇌ PPi + H+ + CDP-1,2-dihexadec-9-enoylglycerol  (cytosol)
   Genes: MOVS_RS04140

51. Phosphatidylserine syntase (n-C16:1), EC 2.7.8.8
   L-Serine + CDP-1,2-dihexadec-9-enoylglycerol → CMP + 2 H+ + phosphatidylserine dihexadec-9-enoyl  (cytosol)
   Genes: MOVS_RS07985

52. Phosphatidylserine decarboxylase (n-C16:1), EC 4.1.1.65
   2 H+ + phosphatidylserine dihexadec-9-enoyl ⇌ CO2 + phosphatidylethanolamine dihexadec-9enoyl  (cytosol)
   Genes: MOVS_RS09130

53. Phosphatidylglycerol synthase (n-C16:1), EC 2.7.8.5
   Glycerol-3-phosphate + CDP-1,2-dihexadec-9-enoylglycerol ⇌ CMP + Phosphatidylglycerophosphate dihexadec-9-enoyl  (cytosol)
   Genes: MOVS_RS09210

54. phosphatidylglycerol phosphate phosphatase (n-C16:1), EC 3.1.3.27
   H2O + Phosphatidylglycerophosphate dihexadec-9-enoyl → Phosphate + H+ + Phosphatidylglycerol dihexadec-9-enoyl  (cytosol)
   Genes: MOVS_RS00835

55. Lysophospholipase L1 (2-acylglycerophosphotidate, n-C16:1) (periplasm), EC 3.1.1.5
   H2O + 1-hexadec-9-enoyl-sn-glycerol 3-phosphate ⇌ 2 H+ + Glycerol-3-phosphate + hexadecenoate  (cytosol)
   Genes: MOVS_RS10375 and MOVS_RS07825

56. glycerol-3-phosphate acyltransferase (C16:0), EC 2.3.1.15
   2 H+ + Glycerol-3-phosphate + Palmitoyl-ACP → ACP + 1-hexadecanoyl-sn-glycerol 3-phosphate  (cytosol)
   Genes: MOVS_RS10085

57. 1-hexadecanoyl-sn-glycerol 3-phosphate O-acyltransferase (n-C16:0), EC 2.3.1.51
   H+ + Palmitoyl-ACP + 1-hexadecanoyl-sn-glycerol 3-phosphate → ACP + 1,2-dihexadecanoyl-sn-glycerol 3-phosphate  (cytosol)
   Genes: MOVS_RS02400

58. CDP-diacylglycerol synthetase (n-C16:0), EC 2.7.7.41
   CTP + 1,2-dihexadecanoyl-sn-glycerol 3-phosphate ⇌ PPi + H+ + CDP-1,2-dihexadecanoylglycerol  (cytosol)
   Genes: MOVS_RS04140

59. Phosphatidylserine syntase (n-C16:0), EC 2.7.8.8
   L-Serine + CDP-1,2-dihexadecanoylglycerol → CMP + 2 H+ + phosphatidylserine dihexadecanoyl  (cytosol)
   Genes: MOVS_RS07985

60. Phosphatidylserine decarboxylase (n-C16:0), EC 4.1.1.65
   2 H+ + phosphatidylserine dihexadecanoyl ⇌ CO2 + phosphatidylethanolamine dihexadecanoyl  (cytosol)
   Genes: MOVS_RS09130

61. Lysophospholipase L1 (2-acylglycerophosphoglycerol, n-C16:1) (periplasm), EC 3.1.1.5
   H2O + 1-Acyl-sn-glycero-3-phosphoglycerol hexadec-9-enoyl ⇌ H+ + Glycerophosphoglycerol + hexadecenoate  (cytosol)
   Genes: MOVS_RS07825 and MOVS_RS10375

62. Glycerophosphodiester phosphodiesterase (Glycerophosphoglycerol), EC 3.1.4.46
   H2O + Glycerophosphoglycerol → H+ + Glycerol-3-phosphate + Glycerol  (cytosol)
   Genes: MOVS_RS08785

63. Lysophospholipase L2 (2-acylglycerophosphoglycerol, n-C12:0), EC 3.1.1.5
   H2O + 2-Acyl-sn-glycero-3-phosphoglycerol dodecanoyl ⇌ H+ + ddca + Glycerophosphoglycerol  (cytosol)
   Genes: MOVS_RS10375 and MOVS_RS07825

64. Lysophospholipase L1 (2-acylglycerophosphoethanolamine, n-C12:0) (periplasm), EC 3.1.1.5
   H2O + 1-Acyl-sn-glycero-3-phosphoethanolamine dodecanoyl ⇌ H+ + Glycerophosphoethanolamine + ddca  (cytosol)
   Genes: MOVS_RS07825 and MOVS_RS10375

65. Lysophospholipase L2 (2-acylglycerophosphoethanolamine, n-C18:1), EC 3.1.1.5
   H2O + 2-Acyl-sn-glycero-3-phosphoethanolamine octadec-11-enoyl ⇌ H+ + Glycerophosphoethanolamine + octadecenoate  (cytosol)
   Genes: MOVS_RS07825 and MOVS_RS10375

66. Lysophospholipase L2 (2-acylglycerophosphoethanolamine, n-C14:0), EC 3.1.1.5
   H2O + 2-Acyl-sn-glycero-3-phosphoethanolamine tetradecanoyl ⇌ H+ + Glycerophosphoethanolamine + Myristic acid  (cytosol)
   Genes: MOVS_RS10375 and MOVS_RS07825

67. Lysophospholipase L2 (2-acylglycerophosphoethanolamine, n-C18:0), EC 3.1.1.5
   H2O + 2-Acyl-sn-glycero-3-phosphoethanolamine (n-C18:0) ⇌ H+ + Glycerophosphoethanolamine + ocdca  (cytosol)
   Genes: MOVS_RS10375 and MOVS_RS07825

68. Lysophospholipase L1 (2-acylglycerophosphoethanolamine, n-C14:0) (periplasm), EC 3.1.1.5
   H2O + 1-Acyl-sn-glycero-3-phosphoethanolamine tetradecanoyl ⇌ H+ + Glycerophosphoethanolamine + Myristic acid  (cytosol)
   Genes: MOVS_RS07825 and MOVS_RS10375

69. sn-Glycero-3-phosphoethanolamine glycerophosphohydrolase, EC 3.1.4.2, 3.1.4.46
   H2O + Glycerophosphoethanolamine → H+ + Glycerol-3-phosphate + Aminoethanol  (cytosol)
   Genes: MOVS_RS08785

70. Lysophospholipase L1 (2-acylglycerophosphoethanolamine, n-C16:0) (periplasm), EC 3.1.1.5
   H2O + 1-Acyl-sn-glycero-3-phosphoethanolamine hexadecanoyl ⇌ H+ + Palmitate + Glycerophosphoethanolamine  (cytosol)
   Genes: MOVS_RS10375 and MOVS_RS07825

71. Lysophospholipase L1 (2-acylglycerophosphoglycerol, n-C16:0) (periplasm), EC 3.1.1.5
   H2O + 1-Acyl-sn-glycero-3-phosphoglycerol hexadecanoyl ⇌ H+ + Palmitate + Glycerophosphoglycerol  (cytosol)
   Genes: MOVS_RS07825 and MOVS_RS10375

72. Lysophospholipase L2 (2-acylglycerophosphoglycerol, n-C16:0), EC 3.1.1.5
   H2O + 2-Acyl-sn-glycero-3-phosphoglycerol hexadecanoyl ⇌ H+ + Palmitate + Glycerophosphoglycerol  (cytosol)
   Genes: MOVS_RS07825 and MOVS_RS10375

73. Lysophospholipase L1 (2-acylglycerophosphoglycerol, n-C18:0) (periplasm), EC 3.1.1.5
   H2O + 1-Acyl-sn-glycero-3-phosphoglycerol octadecanoyl ⇌ H+ + ocdca + Glycerophosphoglycerol  (cytosol)
   Genes: MOVS_RS10375 and MOVS_RS07825

74. Lysophospholipase L2 (2-acylglycerophosphoglycerol, n-C18:0), EC 3.1.1.5
   H2O + 2-Acyl-sn-glycero-3-phosphoglycerol octadecanoyl ⇌ H+ + ocdca + Glycerophosphoglycerol  (cytosol)
   Genes: MOVS_RS07825 and MOVS_RS10375

75. Lysophospholipase L1 (2-acylglycerophosphoglycerol, n-C14:1) (periplasm), EC 3.1.1.5
   H2O + 1-Acyl-sn-glycero-3-phosphoglycerol tetradec-7-enoyl ⇌ H+ + Glycerophosphoglycerol + tetradecenoate  (cytosol)
   Genes: MOVS_RS07825 and MOVS_RS10375

76. Lysophospholipase L2 (2-acylglycerophosphoglycerol, n-C14:0), EC 3.1.1.5
   H2O + 2-Acyl-sn-glycero-3-phosphoglycerol tetradecanoyl ⇌ H+ + Glycerophosphoglycerol + Myristic acid  (cytosol)
   Genes: MOVS_RS10375 and MOVS_RS07825

77. Lysophospholipase L2 (2-acylglycerophosphoglycerol, n-C18:1), EC 3.1.1.5
   H2O + 2-Acyl-sn-glycero-3-phosphoglycerol octadec-11-enoyl ⇌ H+ + Glycerophosphoglycerol + octadecenoate  (cytosol)
   Genes: MOVS_RS07825 and MOVS_RS10375

78. Lysophospholipase L1 (2-acylglycerophosphoglycerol, n-C12:0) (periplasm), EC 3.1.1.5
   H2O + 1-Acyl-sn-glycero-3-phosphoglycerol dodecanoyl ⇌ H+ + ddca + Glycerophosphoglycerol  (cytosol)
   Genes: MOVS_RS07825 and MOVS_RS10375

79. Lysophospholipase L1 (2-acylglycerophosphoglycerol, n-C14:0) (periplasm), EC 3.1.1.5
   H2O + 1-Acyl-sn-glycero-3-phosphoglycerol tetradecanoyl ⇌ H+ + Glycerophosphoglycerol + Myristic acid  (cytosol)
   Genes: MOVS_RS07825 and MOVS_RS10375

80. Lysophospholipase L1 (2-acylglycerophosphoglycerol, n-C18:1) (periplasm), EC 3.1.1.5
   H2O + 1-Acyl-sn-glycero-3-phosphoglycerol octadec-11-enoyl ⇌ H+ + Glycerophosphoglycerol + octadecenoate  (cytosol)
   Genes: MOVS_RS07825 and MOVS_RS10375

81. Lysophospholipase L2 (2-acylglycerophosphoglycerol, n-C16:1), EC 3.1.1.5
   H2O + 2-Acyl-sn-glycero-3-phosphoglycerol hexadec-9-enoyl ⇌ H+ + Glycerophosphoglycerol + hexadecenoate  (cytosol)
   Genes: MOVS_RS07825 and MOVS_RS10375

82. Lysophospholipase L2 (2-acylglycerophosphoethanolamine, n-C16:1), EC 3.1.1.5
   H2O + 2-Acyl-sn-glycero-3-phosphoethanolamine hexadec-9-enoyl ⇌ H+ + Glycerophosphoethanolamine + hexadecenoate  (cytosol)
   Genes: MOVS_RS10375 and MOVS_RS07825

83. Lysophospholipase L1 (2-acylglycerophosphoethanolamine, n-C14:1) (periplasm), EC 3.1.1.5
   H2O + 1-Acyl-sn-glycero-3-phosphoethanolamine tetradec-7-enoyl ⇌ H+ + Glycerophosphoethanolamine + tetradecenoate  (cytosol)
   Genes: MOVS_RS07825 and MOVS_RS10375

84. 1-tetradec-7-enoyl-sn-glycerol 3-phosphate O-acyltransferase (n-C14:1), EC 2.3.1.51
   H+ + Tetradecenoyl-ACP + 1-tetradec-7-enoyl-sn-glycerol 3-phosphate → ACP + 1,2-ditetradec-7-enoyl-sn-glycerol 3-phosphate  (cytosol)
   Genes: MOVS_RS02400

85. CDP-diacylglycerol synthetase (n-C14:1), EC 2.7.7.41
   CTP + 1,2-ditetradec-7-enoyl-sn-glycerol 3-phosphate ⇌ PPi + H+ + CDP-1,2-ditetradec-7-enoylglycerol  (cytosol)
   Genes: MOVS_RS04140

86. Phosphatidylserine syntase (n-C14:1), EC 2.7.8.8
   L-Serine + CDP-1,2-ditetradec-7-enoylglycerol → CMP + 2 H+ + phosphatidylserine ditetradec-7-enoyl  (cytosol)
   Genes: MOVS_RS07985

87. Phosphatidylserine decarboxylase (n-C14:1), EC 4.1.1.65
   2 H+ + phosphatidylserine ditetradec-7-enoyl ⇌ CO2 + phosphatidylethanolamine ditetradec-7-enoyl  (cytosol)
   Genes: MOVS_RS09130

88. 1-octadecanoyl-sn-glycerol 3-phosphate O-acyltransferase (n-C18:0), EC 2.3.1.51
   2 H+ + Octadecanoyl-ACP + 1-octadecanoyl-sn-glycerol 3-phosphate → ACP + 1,2-dioctadecanoyl-sn-glycerol 3-phosphate  (cytosol)
   Genes: MOVS_RS02400

89. CDP-diacylglycerol synthetase (n-C18:0), EC 2.7.7.41
   CTP + 1,2-dioctadecanoyl-sn-glycerol 3-phosphate ⇌ PPi + H+ + CDP-1,2-dioctadecanoylglycerol  (cytosol)
   Genes: MOVS_RS04140

90. Phosphatidylserine syntase (n-C18:0), EC 2.7.8.8
   L-Serine + CDP-1,2-dioctadecanoylglycerol → CMP + 2 H+ + phosphatidylserine dioctadecanoyl  (cytosol)
   Genes: MOVS_RS07985

91. Phosphatidylserine decarboxylase (n-C18:0), EC 4.1.1.65
   2 H+ + phosphatidylserine dioctadecanoyl ⇌ CO2 + phosphatidylethanolamine dioctadecanoyl  (cytosol)
   Genes: MOVS_RS09130

92. sn-Glycero-3-phosphocholine glycerophosphohydrolase, EC 3.1.4.2, 3.1.4.46
   H2O + Glycerophosphocholine → H+ + Glycerol-3-phosphate + Choline  (cytosol)
   Genes: MOVS_RS08785

93. Lysophospholipase L2 (2-acylglycerophosphoglycerol, n-C14:1), EC 3.1.1.5
   H2O + 2-Acyl-sn-glycero-3-phosphoglycerol tetradec-7-enoyl → H+ + Glycerophosphoglycerol + tetradecenoate  (cytosol)
   Genes: MOVS_RS07825 and MOVS_RS10375

94. Lysophospholipase L2 (2-acylglycerophosphoethanolamine, n-C14:1), EC 3.1.1.5
   H2O + 2-Acyl-sn-glycero-3-phosphoethanolamine tetradec-7-enoyl → H+ + Glycerophosphoethanolamine + tetradecenoate  (cytosol)
   Genes: MOVS_RS07825 and MOVS_RS10375

95. Lysophospholipase L1 (2-acylglycerophosphoethanolamine, n-C18:0) (periplasm), EC 3.1.1.5
   H2O + H+ + L-2-Lysophosphatidylethanolamine → Glycerophosphoethanolamine + ocdca  (cytosol)
   Genes: MOVS_RS07825 and MOVS_RS10375

96. Lysophospholipase L2 (2-acylglycerophosphotidate, n-C14:1), EC 3.1.1.5
   H2O + 2-tetradec-7-enoyl-sn-glycerol 3-phosphate → 2 H+ + Glycerol-3-phosphate + tetradecenoate  (cytosol)
   Genes: MOVS_RS10375 and MOVS_RS07825

Genes: MOVS_RS07825, MOVS_RS10375, MOVS_RS02400, MOVS_RS04140, MOVS_RS07985, MOVS_RS08785, MOVS_RS09130, MOVS_RS00835, MOVS_RS05620, MOVS_RS10085, MOVS_RS09210